One subsystem of Path2Models BMID000000140223, a genome-scale metabolic model of Haemophilus somnus (strain 129Pt): 5 reactions and 5 genes.
The model assigns no subsystems; reactions are grouped by the KEGG pathway of their KEGG reaction, so a group may be only a fragment of its pathway. Arrows are two-way because the pipeline did not curate directions.

1. L-lysine carboxy-lyase (cadaverine-forming), EC 4.1.1.18
   H(+) + L-lysinium(1+) <-> CO(2) + cadaverine  (intracellular)
   Genes: HS_1007 or MetaCyc_GJ7V_1041_MONOMER

2. L-Phenylalanine:2-oxoglutarate aminotransferase, EC 2.6.1.1, 2.6.1.24, 2.6.1.42, 2.6.1.5, 2.6.1.57, 2.6.1.58, 2.6.1.60, 2.6.1.7, 2.6.1.9
   2-oxoglutarate + L-phenylalanine <-> keto-phenylpyruvate + L-glutamate  (intracellular)
   Genes: HS_0612 or HS_0838 or MetaCyc_GJ7V_871_MONOMER

3. L-phenylalanine:pyruvate aminotransferase, EC 2.6.1.58
   pyruvate + L-phenylalanine <-> keto-phenylpyruvate + L-alanine zwitterion  (intracellular)
   Genes: HS_0612 or HS_0838

4. L-Lysine:NAD+ 6-oxidoreductase (deaminating), EC 1.4.1.18
   H2O + L-lysinium(1+) + NAD(+) <-> H(+) + NADH(2-) + NH4(+) + allysine zwitterion  (intracellular)

5. (S)-2-Amino-6-oxohexanoate hydro-lyase (spontaneous), EC 1.4.1.18
   H(+) + H2O + L-1-piperideine-6-carboxylate <-> allysine zwitterion  (intracellular)

Subsystem: Tropane, piperidine and pyridine alkaloid biosynthesis